Path2Models BMID000000141250: Ascorbate and aldarate metabolism
Organism: Mycobacterium sp. (strain JLS)
6 reactions and 10 genes.
The model assigns no subsystems; reactions are grouped by the KEGG pathway of their KEGG reaction, so a group may be only a fragment of its pathway. Arrows are two-way because the pipeline did not curate directions.

reaction | equation | compartment | EC | gene rule | PMID
2,5-dioxopentanoate:NADP+ 5-oxidoreductase | H2O + NADP(+) + 2,5-dioxopentanoate <-> 2 H(+) + 2-oxoglutarate + NADPH | intracellular | 1.2.1.-, 1.2.1.26, 1.2.1.3 | Mjls_0080 or Mjls_0620 or Mjls_1297 or Mjls_4776 or Mjls_4961 | -
5-Dehydro-4-deoxy-D-glucarate tartronate-semialdehyde-lyase | pyruvate + 2-hydroxy-3-oxopropanoate <-> 5-dehydro-4-deoxy-D-glucarate(2-) | intracellular | 4.1.2.20 | MetaCyc_GHV3_4100_MONOMER | -
R03277 | pyruvate + 2-hydroxy-3-oxopropanoate <-> 2-dehydro-3-deoxy-D-glucarate(2-) | intracellular | 4.1.2.20 | MetaCyc_GHV3_4100_MONOMER | -
L-Gulono-1,4-lactone lactonohydrolase | H2O + L-gulono-1,4-lactone <-> H(+) + L-gulonate | intracellular | 3.1.1.17, 3.1.1.25 | MetaCyc_GHV3_2012_MONOMER | -
UDP-glucose:NAD+ 6-oxidoreductase | H2O + UDP-D-glucose(2-) + 2 NAD(+) <-> 3 H(+) + 2 NADH(2-) + UDP-alpha-D-glucuronate(3-) | intracellular | 1.1.1.22 | Mjls_0966 or MetaCyc_GHV3_5071_MONOMER or MetaCyc_GHV3_974_MONOMER | -
D-Glucuronolactone:NAD+ oxidoreductase | 3 H(+) + NADH(2-) + D-glucarate <-> D-glucurono-6,3-lactone + 2 H2O + NAD(+) | intracellular | 1.2.1.3 | Mjls_0080 or Mjls_0620 or Mjls_1297 or Mjls_4776 or Mjls_4961 | -

Genes: Mjls_0966, MetaCyc_GHV3_5071_MONOMER, MetaCyc_GHV3_974_MONOMER, Mjls_0080, Mjls_0620, Mjls_1297, Mjls_4776, Mjls_4961, MetaCyc_GHV3_4100_MONOMER, MetaCyc_GHV3_2012_MONOMER